Pathway: Degradation of aromatic compounds - Clostridium bornimense
KEGG pathway clt01220
Organism: Clostridium bornimense (Prokaryotes > Bacteria > Clostridia > Clostridium)
Genes are placed on KEGG's reference pathway by orthology. The organism may not use every step.
Class: Pathway map

## Reactions
- Acetaldehyde => Acetyl-CoA. Acetaldehyde + CoA + NAD+ <=> Acetyl-CoA + NADH + H+ (R00228, EC 1.2.1.10). Catalysed by acetaldehyde dehydrogenase / alcohol dehydrogenase: adhE (CM240_1840).
- 1-Hydroxymethylnaphthalene => 1-Naphthaldehyde. 1-Hydroxymethylnaphthalene + NAD+ <=> 1-Naphthaldehyde + NADH + H+ (R06917, EC 1.1.1.1). Catalysed by acetaldehyde dehydrogenase / alcohol dehydrogenase: adhE.
- (2-Naphthyl)methanol => 2-Naphthaldehyde. (2-Naphthyl)methanol + NAD+ <=> 2-Naphthaldehyde + NADH + H+ (R06927, EC 1.1.1.1). Catalysed by acetaldehyde dehydrogenase / alcohol dehydrogenase: adhE.
